Biosynthesis of secondary metabolites - Pasteurella dagmatis (part 1 of 2)
KEGG pathway pdag01110
Organism: Pasteurella dagmatis (Prokaryotes > Bacteria > other Gammaproteobacteria > Pasteurella)
Derived from the reference map by orthology, which does not show that the pathway is active here.
Class: Pathway map

Valine/isoleucine biosynthesis, pyruvate => valine / 2-oxobutanoate => isoleucine (module M00019, complete in this genome):
1) Pyruvate <=> (S)-2-Acetolactate. (S)-2-Acetolactate + CO2 <=> 2 Pyruvate (R00226, EC 2.2.1.6). Catalysed by acetolactate synthase I/II/III large subunit: ilvI (4362423_01064), ilvG (4362423_01663); acetolactate synthase I/III small subunit: ilvH (4362423_01063); acetolactate synthase II small subunit: ilvM (4362423_01664).
2) (S)-2-Acetolactate <=> 3-Hydroxy-3-methyl-2-oxobutanoic acid (R05071, EC 1.1.1.86). Catalysed by ketol-acid reductoisomerase: ilvC (4362423_01604).
3) 3-Hydroxy-3-methyl-2-oxobutanoic acid <=> (R)-2,3-Dihydroxy-3-methylbutanoate. (R)-2,3-Dihydroxy-3-methylbutanoate + NADP+ <=> 3-Hydroxy-3-methyl-2-oxobutanoic acid + NADPH + H+ (R04440, EC 1.1.1.86). Catalysed by ketol-acid reductoisomerase: ilvC.
  Alternative to steps 2-3: (S)-2-Acetolactate => (R)-2,3-Dihydroxy-3-methylbutanoate. (R)-2,3-Dihydroxy-3-methylbutanoate + NADP+ <=> (S)-2-Acetolactate + NADPH + H+ (R04439, EC 1.1.1.86). Catalysed by ketol-acid reductoisomerase: ilvC.
4) (R)-2,3-Dihydroxy-3-methylbutanoate <=> 3-Methyl-2-oxobutanoic acid. (R)-2,3-Dihydroxy-3-methylbutanoate <=> 3-Methyl-2-oxobutanoic acid + H2O (R04441, EC 4.2.1.9). Catalysed by dihydroxy-acid dehydratase: ilvD (4362423_01667).
5) 3-Methyl-2-oxobutanoic acid <=> L-Valine. L-Valine + 2-Oxoglutarate <=> 3-Methyl-2-oxobutanoic acid + L-Glutamate (R01214, EC 2.6.1.42). Catalysed by branched-chain amino acid aminotransferase: ilvE (4362423_00907).
6) New starting compound: 2-Oxobutanoate <=> (S)-2-Aceto-2-hydroxybutanoate. Pyruvate + 2-Oxobutanoate <=> (S)-2-Aceto-2-hydroxybutanoate + CO2 (R08648, EC 2.2.1.6). Catalysed by acetolactate synthase I/II/III large subunit: ilvI, ilvG; acetolactate synthase I/III small subunit: ilvH; acetolactate synthase II small subunit: ilvM.
7) (S)-2-Aceto-2-hydroxybutanoate <=> (R)-3-Hydroxy-3-methyl-2-oxopentanoate (R05069, EC 1.1.1.86). Catalysed by ketol-acid reductoisomerase: ilvC.
8) (R)-3-Hydroxy-3-methyl-2-oxopentanoate <=> (R)-2,3-Dihydroxy-3-methylpentanoate. (R)-2,3-Dihydroxy-3-methylpentanoate + NADP+ <=> (R)-3-Hydroxy-3-methyl-2-oxopentanoate + NADPH + H+ (R05068, EC 1.1.1.86). Catalysed by ketol-acid reductoisomerase: ilvC.
9) (R)-2,3-Dihydroxy-3-methylpentanoate <=> (S)-3-Methyl-2-oxopentanoic acid. (R)-2,3-Dihydroxy-3-methylpentanoate <=> (S)-3-Methyl-2-oxopentanoic acid + H2O (R05070, EC 4.2.1.9). Catalysed by dihydroxy-acid dehydratase: ilvD.
10) (S)-3-Methyl-2-oxopentanoic acid <=> L-Isoleucine. L-Isoleucine + 2-Oxoglutarate <=> (S)-3-Methyl-2-oxopentanoic acid + L-Glutamate (R02199, EC 2.6.1.42). Catalysed by branched-chain amino acid aminotransferase: ilvE.

Histidine biosynthesis, PRPP => histidine (module M00026, complete in this genome):
1) 5-Phospho-alpha-D-ribose 1-diphosphate <=> 1-(5-Phospho-D-ribosyl)-ATP. 1-(5-Phospho-D-ribosyl)-ATP + Diphosphate <=> ATP + 5-Phospho-alpha-D-ribose 1-diphosphate (R01071, EC 2.4.2.17). Catalysed by ATP phosphoribosyltransferase: hisG (4362423_02111).
2) 1-(5-Phospho-D-ribosyl)-ATP <=> Phosphoribosyl-AMP. 1-(5-Phospho-D-ribosyl)-ATP + H2O <=> Phosphoribosyl-AMP + Diphosphate (R04035, EC 3.6.1.31). Catalysed by phosphoribosyl-AMP cyclohydrolase / phosphoribosyl-ATP pyrophosphohydrolase: hisI (4362423_02102).
3) Phosphoribosyl-AMP <=> 5-(5-Phospho-D-ribosylaminoformimino)-1-(5-phosphoribosyl)-imidazole-4-carboxamide. Phosphoribosyl-AMP + H2O <=> 5-(5-Phospho-D-ribosylaminoformimino)-1-(5-phosphoribosyl)-imidazole-4-carboxamide (R04037, EC 3.5.4.19). Catalysed by phosphoribosyl-AMP cyclohydrolase / phosphoribosyl-ATP pyrophosphohydrolase: hisI.
4) 5-(5-Phospho-D-ribosylaminoformimino)-1-(5-phosphoribosyl)-imidazole-4-carboxamide <=> N-(5'-Phospho-D-1'-ribulosylformimino)-5-amino-1-(5''-phospho-D-ribosyl)-4-imidazolecarboxamide (R04640, EC 5.3.1.16). Catalysed by phosphoribosylformimino-5-aminoimidazole carboxamide ribotide isomerase: hisA (4362423_02105).
5) N-(5'-Phospho-D-1'-ribulosylformimino)-5-amino-1-(5''-phospho-D-ribosyl)-4-imidazolecarboxamide <=> D-erythro-1-(Imidazol-4-yl)glycerol 3-phosphate. N-(5'-Phospho-D-1'-ribulosylformimino)-5-amino-1-(5''-phospho-D-ribosyl)-4-imidazolecarboxamide + L-Glutamine <=> D-erythro-1-(Imidazol-4-yl)glycerol 3-phosphate + 1-(5'-Phosphoribosyl)-5-amino-4-imidazolecarboxamide + L-Glutamate (R04558, EC 4.3.2.10). Catalysed by imidazole glycerol-phosphate synthase subunit HisF: hisF (4362423_02104); imidazole glycerol-phosphate synthase subunit HisH: hisH (4362423_02106).
6) D-erythro-1-(Imidazol-4-yl)glycerol 3-phosphate <=> 3-(Imidazol-4-yl)-2-oxopropyl phosphate. D-erythro-1-(Imidazol-4-yl)glycerol 3-phosphate <=> 3-(Imidazol-4-yl)-2-oxopropyl phosphate + H2O (R03457, EC 4.2.1.19). Catalysed by imidazoleglycerol-phosphate dehydratase / histidinol-phosphatase: hisB (4362423_02108).
7) 3-(Imidazol-4-yl)-2-oxopropyl phosphate <=> L-Histidinol phosphate. L-Histidinol phosphate + 2-Oxoglutarate <=> 3-(Imidazol-4-yl)-2-oxopropyl phosphate + L-Glutamate (R03243, EC 2.6.1.9). Catalysed by histidinol-phosphate aminotransferase: hisC1 (4362423_01128), hisC2 (4362423_02109).
8) L-Histidinol phosphate <=> L-Histidinol. L-Histidinol phosphate + H2O <=> L-Histidinol + Orthophosphate (R03013, EC 3.1.3.15). Catalysed by imidazoleglycerol-phosphate dehydratase / histidinol-phosphatase: hisB.
9) L-Histidinol <=> L-Histidinal. L-Histidinol + NAD+ <=> L-Histidinal + NADH + H+ (R03012, EC 1.1.1.23). Catalysed by histidinol dehydrogenase: hisD (4362423_02110).
10) L-Histidinal <=> L-Histidine. L-Histidinal + H2O + NAD+ <=> L-Histidine + NADH + H+ (R01163, EC 1.1.1.23). Catalysed by histidinol dehydrogenase: hisD.

Heme biosynthesis, plants and bacteria, glutamate => heme (module M00121, complete in this genome):
1) L-Glutamate <=> L-Glutamyl-tRNA(Glu). tRNA(Glu) + L-Glutamate + ATP <=> L-Glutamyl-tRNA(Glu) + Diphosphate + AMP (R05578, EC 6.1.1.17). Catalysed by glutamyl-tRNA synthetase: gltX (4362423_00334).
2) L-Glutamyl-tRNA(Glu) <=> (S)-4-Amino-5-oxopentanoate. L-Glutamyl-tRNA(Glu) + NADPH + H+ <=> (S)-4-Amino-5-oxopentanoate + tRNA(Glu) + NADP+ (R04109, EC 1.2.1.70). Catalysed by glutamyl-tRNA reductase: hemA (4362423_01029).
3) (S)-4-Amino-5-oxopentanoate <=> 5-Aminolevulinate. 5-Aminolevulinate <=> (S)-4-Amino-5-oxopentanoate (R02272, EC 5.4.3.8). Catalysed by glutamate-1-semialdehyde 2,1-aminomutase: hemL (4362423_00538).
4) 5-Aminolevulinate <=> Porphobilinogen. 2 5-Aminolevulinate <=> Porphobilinogen + 2 H2O (R00036, EC 4.2.1.24). Catalysed by porphobilinogen synthase: hemB (4362423_01485).
5) Porphobilinogen <=> Hydroxymethylbilane. 4 Porphobilinogen + H2O <=> Hydroxymethylbilane + 4 Ammonia (R00084, EC 2.5.1.61). Catalysed by hydroxymethylbilane synthase: hemC (4362423_01975).
6) Hydroxymethylbilane <=> Uroporphyrinogen III. Hydroxymethylbilane <=> Uroporphyrinogen III + H2O (R03165, EC 4.2.1.75). Catalysed by uroporphyrinogen-III synthase: hemD (4362423_01976).
7) Uroporphyrinogen III <=> Coproporphyrinogen III. Uroporphyrinogen III <=> Coproporphyrinogen III + 4 CO2 (R03197, EC 4.1.1.37). Catalysed by uroporphyrinogen decarboxylase: hemE (4362423_01497).
8) Coproporphyrinogen III <=> Protoporphyrinogen IX. Coproporphyrinogen III + 2 S-Adenosyl-L-methionine <=> Protoporphyrinogen IX + 2 CO2 + 2 L-Methionine + 2 5'-Deoxyadenosine (R06895, EC 1.3.98.3). Catalysed by oxygen-independent coproporphyrinogen III oxidase: hemN_2 (4362423_01985).
9) Protoporphyrinogen IX <=> Protoporphyrin. Protoporphyrinogen IX + 3 Quinone <=> Protoporphyrin + 3 Hydroquinone (R09489, EC 1.3.5.3). Catalysed by menaquinone-dependent protoporphyrinogen oxidase: hemG (4362423_01817).
10) Protoporphyrin <=> Heme. Protoporphyrin + Fe2+ <=> Heme + 2 H+ (R00310, EC 4.98.1.1). Catalysed by protoporphyrin/coproporphyrin ferrochelatase: hemH (4362423_01085).

Riboflavin biosynthesis, plants and bacteria, GTP => riboflavin/FMN/FAD (module M00125, complete in this genome):
1) GTP <=> 2,5-Diamino-6-(5-phospho-D-ribosylamino)pyrimidin-4(3H)-one. GTP + 4 H2O <=> Formate + 2,5-Diamino-6-(5-phospho-D-ribosylamino)pyrimidin-4(3H)-one + 2 Orthophosphate (R00425, EC 3.5.4.25). Catalysed by GTP cyclohydrolase II: ribA (4362423_00991).
2) 2,5-Diamino-6-(5-phospho-D-ribosylamino)pyrimidin-4(3H)-one <=> 5-Amino-6-(5'-phosphoribosylamino)uracil. 2,5-Diamino-6-(5-phospho-D-ribosylamino)pyrimidin-4(3H)-one + H2O <=> 5-Amino-6-(5'-phosphoribosylamino)uracil + Ammonia (R03459, EC 3.5.4.26). Catalysed by diaminohydroxyphosphoribosylaminopyrimidine deaminase / 5-amino-6-(5-phosphoribosylamino)uracil reductase: ribD (4362423_00970).
3) 5-Amino-6-(5'-phosphoribosylamino)uracil <=> 5-Amino-6-(5'-phospho-D-ribitylamino)uracil. 5-Amino-6-(5'-phospho-D-ribitylamino)uracil + NADP+ <=> 5-Amino-6-(5'-phosphoribosylamino)uracil + NADPH + H+ (R03458, EC 1.1.1.193). Catalysed by diaminohydroxyphosphoribosylaminopyrimidine deaminase / 5-amino-6-(5-phosphoribosylamino)uracil reductase: ribD.
4) 5-Amino-6-(5'-phospho-D-ribitylamino)uracil <=> 5-Amino-6-(1-D-ribitylamino)uracil. 5-Amino-6-(5'-phospho-D-ribitylamino)uracil + H2O <=> 5-Amino-6-(1-D-ribitylamino)uracil + Orthophosphate (R07280, EC 3.1.3.104). Catalysed by FMN hydrolase / 5-amino-6-(5-phospho-D-ribitylamino)uracil phosphatase: yigB (4362423_02055).
5) New starting compound: D-Ribulose 5-phosphate <=> L-3,4-Dihydroxybutan-2-one 4-phosphate. D-Ribulose 5-phosphate <=> L-3,4-Dihydroxybutan-2-one 4-phosphate + Formate (R07281, EC 4.1.99.12). Catalysed by 3,4-dihydroxy 2-butanone 4-phosphate synthase: ribB (4362423_01896).
6) 5-Amino-6-(1-D-ribitylamino)uracil + L-3,4-Dihydroxybutan-2-one 4-phosphate <=> 6,7-Dimethyl-8-(D-ribityl)lumazine. 5-Amino-6-(1-D-ribitylamino)uracil + L-3,4-Dihydroxybutan-2-one 4-phosphate <=> 6,7-Dimethyl-8-(D-ribityl)lumazine + 2 H2O + Orthophosphate (R04457, EC 2.5.1.78). Catalysed by 6,7-dimethyl-8-ribityllumazine synthase: ribH (4362423_00631).
7) 6,7-Dimethyl-8-(D-ribityl)lumazine <=> Riboflavin. 2 6,7-Dimethyl-8-(D-ribityl)lumazine <=> Riboflavin + 5-Amino-6-(1-D-ribitylamino)uracil (R00066, EC 2.5.1.9). Catalysed by riboflavin synthase: ribE (4362423_00787).
8) Riboflavin <=> FMN. ATP + Riboflavin <=> ADP + FMN (R00549, EC 2.7.1.26). Catalysed by riboflavin kinase / FMN adenylyltransferase: ribF (4362423_01440).
9) FMN <=> FAD. ATP + FMN <=> Diphosphate + FAD (R00161, EC 2.7.7.2). Catalysed by riboflavin kinase / FMN adenylyltransferase: ribF.

Menaquinone biosynthesis, chorismate (+ polyprenyl-PP) => menaquinol (module M00116, complete in this genome):
1) Chorismate <=> Isochorismate (R01717, EC 5.4.4.2). Catalysed by menaquinone-specific isochorismate synthase: menF (4362423_00349).
2) Isochorismate <=> 2-Succinyl-5-enolpyruvyl-6-hydroxy-3-cyclohexene-1-carboxylate. Isochorismate + 2-Oxoglutarate <=> 2-Succinyl-5-enolpyruvyl-6-hydroxy-3-cyclohexene-1-carboxylate + CO2 (R08165, EC 2.2.1.9). Catalysed by 2-succinyl-5-enolpyruvyl-6-hydroxy-3-cyclohexene-1-carboxylate synthase: menD (4362423_00350).
3) 2-Succinyl-5-enolpyruvyl-6-hydroxy-3-cyclohexene-1-carboxylate <=> (1R,6R)-6-Hydroxy-2-succinylcyclohexa-2,4-diene-1-carboxylate. 2-Succinyl-5-enolpyruvyl-6-hydroxy-3-cyclohexene-1-carboxylate <=> (1R,6R)-6-Hydroxy-2-succinylcyclohexa-2,4-diene-1-carboxylate + Pyruvate (R08166, EC 4.2.99.20). Catalysed by 2-succinyl-6-hydroxy-2,4-cyclohexadiene-1-carboxylate synthase: menH (4362423_00351).
4) (1R,6R)-6-Hydroxy-2-succinylcyclohexa-2,4-diene-1-carboxylate <=> 2-Succinylbenzoate. 2-Succinylbenzoate + H2O <=> (1R,6R)-6-Hydroxy-2-succinylcyclohexa-2,4-diene-1-carboxylate (R04031, EC 4.2.1.113). Catalysed by o-succinylbenzoate synthase: menC (4362423_01239).
5) 2-Succinylbenzoate <=> 2-Succinylbenzoyl-CoA. ATP + 2-Succinylbenzoate + CoA <=> AMP + Diphosphate + 2-Succinylbenzoyl-CoA (R04030, EC 6.2.1.26). Catalysed by o-succinylbenzoate---CoA ligase: menE (4362423_00492).
6) 2-Succinylbenzoyl-CoA <=> 1,4-Dihydroxy-2-naphthoyl-CoA. 2-Succinylbenzoyl-CoA <=> 1,4-Dihydroxy-2-naphthoyl-CoA + H2O (R07263, EC 4.1.3.36). Catalysed by naphthoate synthase: menB (4362423_01241).
7) 1,4-Dihydroxy-2-naphthoyl-CoA <=> 1,4-Dihydroxy-2-naphthoate. 1,4-Dihydroxy-2-naphthoyl-CoA + H2O <=> 1,4-Dihydroxy-2-naphthoate + CoA (R07262, EC 3.1.2.28). Catalysed by 1,4-dihydroxy-2-naphthoyl-CoA hydrolase: 4362423_01084.
8) 1,4-Dihydroxy-2-naphthoate + all-trans-Polyprenyl diphosphate <=> Demethylmenaquinol. all-trans-Polyprenyl diphosphate + 1,4-Dihydroxy-2-naphthoate <=> Demethylmenaquinol + Diphosphate + CO2 (R10757, EC 2.5.1.74). Catalysed by 1,4-dihydroxy-2-naphthoate polyprenyltransferase: menA (4362423_02135).
9) Demethylmenaquinol <=> Menaquinol. Demethylmenaquinol + S-Adenosyl-L-methionine <=> Menaquinol + S-Adenosyl-L-homocysteine (R09736, EC 2.1.1.163). Catalysed by demethylmenaquinone methyltransferase / 2-methoxy-6-polyprenyl-1,4-benzoquinol methylase: ubiE (4362423_01478).

Ubiquinone biosynthesis, prokaryotes, chorismate (+ polyprenyl-PP) => ubiquinol (module M00117, complete in this genome):
1) Chorismate <=> 4-Hydroxybenzoate. 4-Hydroxybenzoate + Pyruvate <=> Chorismate (R01302, EC 4.1.3.40). Catalysed by chorismate lyase: ubiC (4362423_01268).
2) 4-Hydroxybenzoate + all-trans-Polyprenyl diphosphate <=> 4-Hydroxy-3-polyprenylbenzoate. all-trans-Polyprenyl diphosphate + 4-Hydroxybenzoate <=> 4-Hydroxy-3-polyprenylbenzoate + Diphosphate (R05000, EC 2.5.1.39). Catalysed by 4-hydroxybenzoate polyprenyltransferase: ubiA (4362423_01647).
3) 4-Hydroxy-3-polyprenylbenzoate <=> 2-Polyprenylphenol. 2-Polyprenylphenol + CO2 <=> 4-Hydroxy-3-polyprenylbenzoate (R04985, EC 4.1.1.98). Catalysed by 4-hydroxy-3-polyprenylbenzoate decarboxylase: ubiD (4362423_01130); flavin prenyltransferase: ubiX (4362423_00704).
4) 2-Polyprenylphenol <=> 2-Polyprenyl-6-hydroxyphenol. 2-Polyprenylphenol + NADPH + H+ + Oxygen <=> 2-Polyprenyl-6-hydroxyphenol + NADP+ + H2O (R08768, EC 1.14.13.240). Catalysed by 2-polyprenylphenol 6-hydroxylase: visC (4362423_02026).
5) 2-Polyprenyl-6-hydroxyphenol <=> 2-Polyprenyl-6-methoxyphenol. 2-Polyprenyl-6-hydroxyphenol + S-Adenosyl-L-methionine <=> 2-Polyprenyl-6-methoxyphenol + S-Adenosyl-L-homocysteine (R08769, EC 2.1.1.222). Catalysed by 2-polyprenyl-6-hydroxyphenyl methylase / 3-demethylubiquinone-9 3-methyltransferase: ubiG (4362423_00486).
6) 2-Polyprenyl-6-methoxyphenol <=> 2-Methoxy-6-all-trans-polyprenyl-1,4-benzoquinol. 2-Polyprenyl-6-methoxyphenol + Oxygen <=> 2-Methoxy-6-all-trans-polyprenyl-1,4-benzoquinol + H2O (R12658, EC 1.14.13.-). Catalysed by 2-octaprenyl-6-methoxyphenol hydroxylase: ubiH (4362423_02027).
7) 2-Methoxy-6-all-trans-polyprenyl-1,4-benzoquinol <=> 5-Methoxy-2-methyl-3-(all-trans-polyprenyl)benzene-1,4-diol. S-Adenosyl-L-methionine + 2-Methoxy-6-all-trans-polyprenyl-1,4-benzoquinol <=> S-Adenosyl-L-homocysteine + 5-Methoxy-2-methyl-3-(all-trans-polyprenyl)benzene-1,4-diol (R09737, EC 2.1.1.201). Catalysed by demethylmenaquinone methyltransferase / 2-methoxy-6-polyprenyl-1,4-benzoquinol methylase: ubiE.
8) 5-Methoxy-2-methyl-3-(all-trans-polyprenyl)benzene-1,4-diol <=> 3-Demethylubiquinol. 5-Methoxy-2-methyl-3-(all-trans-polyprenyl)benzene-1,4-diol + Reduced acceptor + Oxygen <=> 3-Demethylubiquinol + Acceptor + H2O (R12067, EC 1.14.99.60). Catalysed by 3-demethoxyubiquinol 3-hydroxylase: ubiF (4362423_01251).
9) 3-Demethylubiquinol <=> Ubiquinol. S-Adenosyl-L-methionine + 3-Demethylubiquinol <=> S-Adenosyl-L-homocysteine + Ubiquinol (R12657, EC 2.1.1.64). Catalysed by 2-polyprenyl-6-hydroxyphenyl methylase / 3-demethylubiquinone-9 3-methyltransferase: ubiG.

Shikimate pathway, phosphoenolpyruvate + erythrose-4P => chorismate (module M00022, complete in this genome):
1) Phosphoenolpyruvate + D-Erythrose 4-phosphate <=> 2-Dehydro-3-deoxy-D-arabino-heptonate 7-phosphate. Phosphoenolpyruvate + D-Erythrose 4-phosphate + H2O <=> 2-Dehydro-3-deoxy-D-arabino-heptonate 7-phosphate + Orthophosphate (R01826, EC 2.5.1.54). Catalysed by 3-deoxy-7-phosphoheptulonate synthase: aroF (4362423_00717), aroG (4362423_00909).
2) 2-Dehydro-3-deoxy-D-arabino-heptonate 7-phosphate <=> 3-Dehydroquinate. 2-Dehydro-3-deoxy-D-arabino-heptonate 7-phosphate <=> 3-Dehydroquinate + Orthophosphate (R03083, EC 4.2.3.4). Catalysed by 3-dehydroquinate synthase: aroB (4362423_02084).
3) 3-Dehydroquinate <=> 3-Dehydroshikimate. 3-Dehydroquinate <=> 3-Dehydroshikimate + H2O (R03084, EC 4.2.1.10). Catalysed by 3-dehydroquinate dehydratase II: aroQ (4362423_01238).
4) 3-Dehydroshikimate <=> Shikimate. Shikimate + NADP+ <=> 3-Dehydroshikimate + NADPH + H+ (R02413, EC 1.1.1.25). Catalysed by shikimate dehydrogenase: aroE (4362423_01608).
5) Shikimate <=> Shikimate 3-phosphate. ATP + Shikimate <=> ADP + Shikimate 3-phosphate (R02412, EC 2.7.1.71). Catalysed by shikimate kinase: aroK (4362423_02083).
6) Shikimate 3-phosphate <=> 5-O-(1-Carboxyvinyl)-3-phosphoshikimate. Phosphoenolpyruvate + Shikimate 3-phosphate <=> Orthophosphate + 5-O-(1-Carboxyvinyl)-3-phosphoshikimate (R03460, EC 2.5.1.19). Catalysed by 3-phosphoshikimate 1-carboxyvinyltransferase: aroA (4362423_01129).
7) 5-O-(1-Carboxyvinyl)-3-phosphoshikimate <=> Chorismate. 5-O-(1-Carboxyvinyl)-3-phosphoshikimate <=> Chorismate + Orthophosphate (R01714, EC 4.2.3.5). Catalysed by chorismate synthase: aroC (4362423_00494).

Tryptophan biosynthesis, chorismate => tryptophan (module M00023, complete in this genome):
1) Chorismate <=> Anthranilate. Chorismate + Ammonia <=> Anthranilate + Pyruvate + H2O (R00985, EC 4.1.3.27). Catalysed by anthranilate synthase component I: trpE (4362423_00805); anthranilate synthase component II: trpG (4362423_00806). Alternatively: Chorismate + L-Glutamine <=> Anthranilate + Pyruvate + L-Glutamate (R00986, EC 4.1.3.27). Catalysed by anthranilate synthase component I: trpE; anthranilate synthase component II: trpG.
2) Anthranilate <=> N-(5-Phospho-D-ribosyl)anthranilate. N-(5-Phospho-D-ribosyl)anthranilate + Diphosphate <=> Anthranilate + 5-Phospho-alpha-D-ribose 1-diphosphate (R01073, EC 2.4.2.18). Catalysed by anthranilate phosphoribosyltransferase: trpD (4362423_00807).
3) N-(5-Phospho-D-ribosyl)anthranilate <=> 1-(2-Carboxyphenylamino)-1-deoxy-D-ribulose 5-phosphate (R03509, EC 5.3.1.24). Catalysed by indole-3-glycerol phosphate synthase / phosphoribosylanthranilate isomerase: trpC (4362423_00808).
4) 1-(2-Carboxyphenylamino)-1-deoxy-D-ribulose 5-phosphate <=> Indoleglycerol phosphate. 1-(2-Carboxyphenylamino)-1-deoxy-D-ribulose 5-phosphate <=> Indoleglycerol phosphate + CO2 + H2O (R03508, EC 4.1.1.48). Catalysed by indole-3-glycerol phosphate synthase / phosphoribosylanthranilate isomerase: trpC.
5) Indoleglycerol phosphate <=> L-Tryptophan. L-Serine + Indoleglycerol phosphate <=> L-Tryptophan + D-Glyceraldehyde 3-phosphate + H2O (R02722, EC 4.2.1.20). Catalysed by tryptophan synthase alpha chain: trpA (4362423_00811); tryptophan synthase beta chain: trpB (4362423_00810).

Threonine biosynthesis, aspartate => homoserine => threonine (module M00018, complete in this genome):
1) L-Aspartate <=> 4-Phospho-L-aspartate. ATP + L-Aspartate <=> ADP + 4-Phospho-L-aspartate (R00480, EC 2.7.2.4). Catalysed by aspartate kinase: lysC (4362423_01292); bifunctional aspartokinase / homoserine dehydrogenase 1: thrA (4362423_00420).
2) 4-Phospho-L-aspartate <=> L-Aspartate 4-semialdehyde. L-Aspartate 4-semialdehyde + Orthophosphate + NADP+ <=> 4-Phospho-L-aspartate + NADPH + H+ (R02291, EC 1.2.1.11). Catalysed by aspartate-semialdehyde dehydrogenase: asd (4362423_01659).
3) L-Aspartate 4-semialdehyde <=> L-Homoserine. L-Homoserine + NAD+ <=> L-Aspartate 4-semialdehyde + NADH + H+ (R01773, EC 1.1.1.3). Catalysed by bifunctional aspartokinase / homoserine dehydrogenase 1: thrA. Alternatively: L-Homoserine + NADP+ <=> L-Aspartate 4-semialdehyde + NADPH + H+ (R01775, EC 1.1.1.3). Catalysed by bifunctional aspartokinase / homoserine dehydrogenase 1: thrA.
4) L-Homoserine <=> O-Phospho-L-homoserine. ATP + L-Homoserine <=> ADP + O-Phospho-L-homoserine (R01771, EC 2.7.1.39). Catalysed by homoserine kinase: thrB (4362423_00421).
5) O-Phospho-L-homoserine <=> L-Threonine. O-Phospho-L-homoserine + H2O <=> L-Threonine + Orthophosphate (R01466, EC 4.2.3.1). Catalysed by threonine synthase: thrC (4362423_00422).

Leucine biosynthesis, 2-oxoisovalerate => 2-oxoisocaproate (module M00432, complete in this genome):
1) 3-Methyl-2-oxobutanoic acid + Acetyl-CoA <=> alpha-Isopropylmalate. alpha-Isopropylmalate + CoA <=> Acetyl-CoA + 3-Methyl-2-oxobutanoic acid + H2O (R01213, EC 2.3.3.13). Catalysed by 2-isopropylmalate synthase: leuA (4362423_00120).
2) alpha-Isopropylmalate <=> (2R,3S)-3-Isopropylmalate. alpha-Isopropylmalate <=> 2-Isopropylmaleate + H2O (R03968, EC 4.2.1.33). Catalysed by 3-isopropylmalate/(R)-2-methylmalate dehydratase large subunit: leuC (4362423_00118); 3-isopropylmalate/(R)-2-methylmalate dehydratase small subunit: leuD (4362423_00117). Then: (2R,3S)-3-Isopropylmalate <=> 2-Isopropylmaleate + H2O (R04001, EC 4.2.1.33). Catalysed by 3-isopropylmalate/(R)-2-methylmalate dehydratase large subunit: leuC; 3-isopropylmalate/(R)-2-methylmalate dehydratase small subunit: leuD.
3) (2R,3S)-3-Isopropylmalate => 4-Methyl-2-oxopentanoate. (2R,3S)-3-Isopropylmalate + NAD+ <=> (2S)-2-Isopropyl-3-oxosuccinate + NADH + H+ (R04426, EC 1.1.1.85). Catalysed by 3-isopropylmalate dehydrogenase: leuB (4362423_00119). Then: 4-Methyl-2-oxopentanoate + CO2 <=> (2S)-2-Isopropyl-3-oxosuccinate (R01652). Non-enzymatic.

Cysteine biosynthesis, serine => cysteine (module M00021, complete in this genome):
1) L-Serine <=> O-Acetyl-L-serine. L-Serine + Acetyl-CoA <=> O-Acetyl-L-serine + CoA (R00586, EC 2.3.1.30). Catalysed by serine O-acetyltransferase: cysE (4362423_01744).
2) O-Acetyl-L-serine + Hydrogen sulfide <=> L-Cysteine. O-Acetyl-L-serine + Hydrogen sulfide <=> L-Cysteine + Acetate (R00897, EC 2.5.1.47). Catalysed by cysteine synthase: cysK (4362423_02060).

C5 isoprenoid biosynthesis, non-mevalonate pathway (module M00096, partly present):
1) D-Glyceraldehyde 3-phosphate + Pyruvate <=> 1-Deoxy-D-xylulose 5-phosphate. Pyruvate + D-Glyceraldehyde 3-phosphate <=> 1-Deoxy-D-xylulose 5-phosphate + CO2 (R05636, EC 2.2.1.7). Catalysed by 1-deoxy-D-xylulose-5-phosphate synthase: dxs (4362423_00838).
2) 1-Deoxy-D-xylulose 5-phosphate <=> 2-C-Methyl-D-erythritol 4-phosphate. 2-C-Methyl-D-erythritol 4-phosphate + NADP+ <=> 1-Deoxy-D-xylulose 5-phosphate + NADPH + H+ (R05688, EC 1.1.1.267). Catalysed by 1-deoxy-D-xylulose-5-phosphate reductoisomerase: dxr (4362423_01400).
3) 2-C-Methyl-D-erythritol 4-phosphate <=> 4-(Cytidine 5'-diphospho)-2-C-methyl-D-erythritol. 2-C-Methyl-D-erythritol 4-phosphate + CTP <=> 4-(Cytidine 5'-diphospho)-2-C-methyl-D-erythritol + Diphosphate (R05633, EC 2.7.7.60). Catalysed by 2-C-methyl-D-erythritol 4-phosphate cytidylyltransferase: ispD (4362423_01685).
4) 4-(Cytidine 5'-diphospho)-2-C-methyl-D-erythritol <=> 2-Phospho-4-(cytidine 5'-diphospho)-2-C-methyl-D-erythritol. 4-(Cytidine 5'-diphospho)-2-C-methyl-D-erythritol + ATP <=> 2-Phospho-4-(cytidine 5'-diphospho)-2-C-methyl-D-erythritol + ADP (R05634, EC 2.7.1.148). Catalysed by 4-diphosphocytidyl-2-C-methyl-D-erythritol kinase: ispE (4362423_00616).
5) 2-Phospho-4-(cytidine 5'-diphospho)-2-C-methyl-D-erythritol <=> 2-C-Methyl-D-erythritol 2,4-cyclodiphosphate. 2-Phospho-4-(cytidine 5'-diphospho)-2-C-methyl-D-erythritol <=> 2-C-Methyl-D-erythritol 2,4-cyclodiphosphate + CMP (R05637, EC 4.6.1.12). Catalysed by 2-C-methyl-D-erythritol 2,4-cyclodiphosphate synthase: ispF (4362423_01684).
6) 2-C-Methyl-D-erythritol 2,4-cyclodiphosphate <=> 1-Hydroxy-2-methyl-2-butenyl 4-diphosphate. 2-C-Methyl-D-erythritol 2,4-cyclodiphosphate + 2 Reduced ferredoxin <=> 1-Hydroxy-2-methyl-2-butenyl 4-diphosphate + H2O + 2 Oxidized ferredoxin (R08689, EC 1.17.7.1). Catalysed by (E)-4-hydroxy-3-methylbut-2-enyl-diphosphate synthase: ispG (4362423_01378). Alternatively: 1-Hydroxy-2-methyl-2-butenyl 4-diphosphate + H2O + Oxidized flavodoxin <=> 2-C-Methyl-D-erythritol 2,4-cyclodiphosphate + Reduced flavodoxin (R10859, EC 1.17.7.3). Catalysed by (E)-4-hydroxy-3-methylbut-2-enyl-diphosphate synthase: ispG.
7) 1-Hydroxy-2-methyl-2-butenyl 4-diphosphate <=> Isopentenyl diphosphate. 1-Hydroxy-2-methyl-2-butenyl 4-diphosphate + 2 Reduced ferredoxin + 2 H+ <=> Isopentenyl diphosphate + 2 Oxidized ferredoxin + H2O (R05884, EC 1.17.7.4). Catalysed by 4-hydroxy-3-methylbut-2-en-1-yl diphosphate reductase: ispH (4362423_01443).
8) Isopentenyl diphosphate <=> Dimethylallyl diphosphate. Reaction R01123. No gene is listed for this step.

Lysine biosynthesis, DAP aminotransferase pathway, aspartate => lysine (module M00527, partly present):
1) L-Aspartate <=> 4-Phospho-L-aspartate. Reaction R00480 (lysC, thrA), as in step 1 of module M00018.
2) 4-Phospho-L-aspartate <=> L-Aspartate 4-semialdehyde. Reaction R02291 (asd), as in step 2 of module M00018.
3) L-Aspartate 4-semialdehyde <=> (2S,4S)-4-Hydroxy-2,3,4,5-tetrahydrodipicolinate. L-Aspartate 4-semialdehyde + Pyruvate <=> (2S,4S)-4-Hydroxy-2,3,4,5-tetrahydrodipicolinate + H2O (R10147, EC 4.3.3.7). Catalysed by 4-hydroxy-tetrahydrodipicolinate synthase: dapA (4362423_00044).
4) (2S,4S)-4-Hydroxy-2,3,4,5-tetrahydrodipicolinate <=> 2,3,4,5-Tetrahydrodipicolinate. 2,3,4,5-Tetrahydrodipicolinate + NAD+ + H2O <=> (2S,4S)-4-Hydroxy-2,3,4,5-tetrahydrodipicolinate + NADH + H+ (R04198, EC 1.17.1.8). Catalysed by 4-hydroxy-tetrahydrodipicolinate reductase: dapB (4362423_00636). Alternatively: 2,3,4,5-Tetrahydrodipicolinate + NADP+ + H2O <=> (2S,4S)-4-Hydroxy-2,3,4,5-tetrahydrodipicolinate + NADPH + H+ (R04199, EC 1.17.1.8). Catalysed by 4-hydroxy-tetrahydrodipicolinate reductase: dapB.
5) 2,3,4,5-Tetrahydrodipicolinate <=> LL-2,6-Diaminoheptanedioate. Reaction R07613. No gene is listed for this step.
6) LL-2,6-Diaminoheptanedioate <=> meso-2,6-Diaminoheptanedioate (R02735, EC 5.1.1.7). Catalysed by diaminopimelate epimerase: dapF (4362423_02052).
7) meso-2,6-Diaminoheptanedioate <=> L-Lysine. meso-2,6-Diaminoheptanedioate <=> L-Lysine + CO2 (R00451, EC 4.1.1.20). Catalysed by diaminopimelate decarboxylase: lysA (4362423_01449).

Ornithine-ammonia cycle (module M00978, partly present):
1) Ammonia <=> L-Glutamine. ATP + L-Glutamate + Ammonia <=> ADP + Orthophosphate + L-Glutamine (R00253, EC 6.3.1.2). Catalysed by glutamine synthetase: glnA (4362423_02131).
2) L-Glutamine <=> Carbamoyl phosphate. 2 ATP + L-Glutamine + HCO3- + H2O <=> 2 ADP + Orthophosphate + L-Glutamate + Carbamoyl phosphate (R00575, EC 6.3.5.5). Catalysed by carbamoyl-phosphate synthase large subunit: carB (4362423_01829); carbamoyl-phosphate synthase small subunit: carA (4362423_01826).
3) Carbamoyl phosphate <=> L-Citrulline. Carbamoyl phosphate + L-Ornithine <=> Orthophosphate + L-Citrulline (R01398, EC 2.1.3.3). Catalysed by ornithine carbamoyltransferase: argF (4362423_00476).
4) L-Citrulline <=> N-(L-Arginino)succinate. ATP + L-Citrulline + L-Aspartate <=> AMP + Diphosphate + N-(L-Arginino)succinate (R01954, EC 6.3.4.5). Catalysed by argininosuccinate synthase: argG (4362423_00471).
5) N-(L-Arginino)succinate <=> L-Arginine. N-(L-Arginino)succinate <=> Fumarate + L-Arginine (R01086, EC 4.3.2.1). Catalysed by argininosuccinate lyase: argH (4362423_00181).
6) L-Arginine <=> CO2 + Ammonia. Reaction R13308. No gene is listed for this step.

Glyoxylate cycle (module M00012, partly present):
1) Acetyl-CoA + Oxaloacetate <=> Citrate. Citrate + CoA <=> Acetyl-CoA + H2O + Oxaloacetate (R00351, EC 2.3.3.1). Catalysed by citrate synthase: gltA (4362423_00901).
2) Citrate <=> cis-Aconitate. Citrate <=> cis-Aconitate + H2O (R01325, EC 4.2.1.3). Catalysed by aconitate hydratase 2 / 2-methylisocitrate dehydratase: acnB (4362423_01146).
3) cis-Aconitate <=> Isocitrate. Isocitrate <=> cis-Aconitate + H2O (R01900, EC 4.2.1.3). Catalysed by aconitate hydratase 2 / 2-methylisocitrate dehydratase: acnB.
4) Isocitrate <=> Glyoxylate. Reaction R00479. No gene is listed for this step.
5) Acetyl-CoA + Glyoxylate => (S)-Malate. Reaction R00472 or R00473 then R10612. No gene is listed for this step.
6) (S)-Malate <=> Oxaloacetate. (S)-Malate + NAD+ <=> Oxaloacetate + NADH + H+ (R00342, EC 1.1.1.37). Catalysed by malate dehydrogenase: mdh (4362423_00924).

Phenylalanine biosynthesis, chorismate => phenylpyruvate => phenylalanine (module M00024, partly present):
1) Chorismate <=> Prephenate (R01715, EC 5.4.99.5). Catalysed by chorismate mutase / prephenate dehydratase: pheA (4362423_01205); chorismate mutase / prephenate dehydrogenase: tyrA (4362423_00718).
2) Prephenate <=> Phenylpyruvate. Prephenate <=> Phenylpyruvate + H2O + CO2 (R01373, EC 4.2.1.51). Catalysed by chorismate mutase / prephenate dehydratase: pheA.
3) Phenylpyruvate <=> L-Phenylalanine. L-Phenylalanine + 2-Oxoglutarate <=> Phenylpyruvate + L-Glutamate (R00694, EC 2.6.1.1, 2.6.1.9). Catalysed by aspartate aminotransferase: aspC (4362423_00759); histidinol-phosphate aminotransferase: hisC1, hisC2.

Trehalose biosynthesis, D-glucose-1P => trehalose (module M00565, partly present):
1) D-Glucose 1-phosphate <=> ADP-glucose. ATP + D-Glucose 1-phosphate <=> Diphosphate + ADP-glucose (R00948, EC 2.7.7.27). Catalysed by glucose-1-phosphate adenylyltransferase: glgC (4362423_00819).
2) ADP-glucose <=> Amylose. ADP-glucose + Amylose <=> ADP + Amylose (R02421, EC 2.4.1.21). Catalysed by starch synthase: glgA (4362423_00818).
3) Amylose <=> Starch (R02110, EC 2.4.1.18). Catalysed by 1,4-alpha-glucan branching enzyme: glgB (4362423_00821).
4) Starch <=> Maltodextrin. Reaction R11261. No gene is listed for this step.
5) Maltodextrin <=> 1-alpha-D-[(1->4)-alpha-D-Glucosyl](n-1)-alpha-D-glucopyranoside. Reaction R01824. No gene is listed for this step.
6) 1-alpha-D-[(1->4)-alpha-D-Glucosyl](n-1)-alpha-D-glucopyranoside <=> alpha,alpha-Trehalose. Reaction R11256. No gene is listed for this step.

C10-C20 isoprenoid biosynthesis, bacteria (module M00364, partly present):
1) Dimethylallyl diphosphate + Isopentenyl diphosphate <=> Geranyl diphosphate. Dimethylallyl diphosphate + Isopentenyl diphosphate <=> Diphosphate + Geranyl diphosphate (R01658, EC 2.5.1.1). Catalysed by farnesyl diphosphate synthase: ispA (4362423_00837).
2) Geranyl diphosphate + Isopentenyl diphosphate <=> trans,trans-Farnesyl diphosphate. Geranyl diphosphate + Isopentenyl diphosphate <=> Diphosphate + trans,trans-Farnesyl diphosphate (R02003, EC 2.5.1.10). Catalysed by farnesyl diphosphate synthase: ispA.
3) trans,trans-Farnesyl diphosphate + Isopentenyl diphosphate <=> Geranylgeranyl diphosphate. Reaction R02061. No gene is listed for this step.

Further reactions:
  Acetyl-CoA <=> Acetoacetyl-CoA. 2 Acetyl-CoA <=> CoA + Acetoacetyl-CoA (R00238, EC 2.3.1.9). Catalysed by acetyl-CoA C-acetyltransferase: thlA (4362423_01899).
  trans-Anhydromevalonate 5-phosphate <=> Isopentenyl phosphate. trans-Anhydromevalonate 5-phosphate <=> Isopentenyl phosphate + CO2 (R12895, EC 4.1.1.126). Catalysed by flavin prenyltransferase: ubiX.
  (5S,6S)-6-Amino-5-hydroxycyclohexa-1,3-diene-1-carboxylate <=> (1R,6S)-6-Amino-5-oxocyclohex-2-ene-1-carboxylate (R09707, EC 5.3.3.17). Catalysed by trans-2,3-dihydro-3-hydroxyanthranilate isomerase: phzF (4362423_01827).
  2-Phosphoglycolate <=> Glycolate. 2-Phosphoglycolate + H2O <=> Glycolate + Orthophosphate (R01334, EC 3.1.3.18). Catalysed by phosphoglycolate phosphatase: gph (4362423_01672).
  Hydrogen peroxide <=> Oxygen. 2 Hydrogen peroxide <=> Oxygen + 2 H2O (R00009, EC 1.11.1.6). Catalysed by catalase: katA (4362423_01334).
  Glycine <=> L-Serine. 5,10-Methylenetetrahydrofolate + Glycine + H2O <=> Tetrahydrofolate + L-Serine (R00945, EC 2.1.2.1). Catalysed by glycine hydroxymethyltransferase: glyA (4362423_00430).
  Hydroxypyruvate <=> D-Glycerate. D-Glycerate + NAD+ <=> Hydroxypyruvate + NADH + H+ (R01388, EC 1.1.1.29). Catalysed by glycerate dehydrogenase: 4362423_00913.
  Glycine <=> Ammonia. Glycine + Tetrahydrofolate + NAD+ <=> 5,10-Methylenetetrahydrofolate + Ammonia + CO2 + NADH + H+ (R01221, EC 1.4.1.27). Catalysed by dihydrolipoyl dehydrogenase: lpd (4362423_00573).
  D-Fructose 6-phosphate <=> D-Mannose 6-phosphate. D-Mannose 6-phosphate <=> D-Fructose 6-phosphate (R00772, EC 5.3.1.8). Catalysed by mannose-6-phosphate isomerase: manA (4362423_01119).
  D-Mannose 6-phosphate <=> D-Mannose 1-phosphate (R01818, EC 5.4.2.8). Catalysed by phosphomannomutase: 4362423_01306, glmM_2 (4362423_01599).
  Uroporphyrinogen III <=> Precorrin 2. 2 S-Adenosyl-L-methionine + Uroporphyrinogen III <=> 2 S-Adenosyl-L-homocysteine + Precorrin 2 (R03194, EC 2.1.1.107). Catalysed by uroporphyrin-III C-methyltransferase: 4362423_01977.
  Anthraniloyl-CoA <=> 2-Methylquinolin-4-ol. Anthraniloyl-CoA + 2 Malonyl-CoA <=> 2-Methylquinolin-4-ol + 3 CO2 + 3 CoA (R12049, EC 2.3.1.-). Catalysed by acyl carrier protein: acpP_1 (4362423_00075), 4362423_01546, acpP_2 (4362423_01547).
